Transport, extracellular in Streptococcus agalactiae GB00884 (part 1 of 3)
Subsystem of AGORA2 Streptococcus agalactiae GB00884, a genome-scale metabolic model of Streptococcus agalactiae GB00884, version 2.01. It holds 471 reactions and 128 genes.

1. Glucuronate transport in via proton symport (in),1-hydroxy S-ibuprofen-glucuronide (1HIBUPGLU_St2)
   1-hydroxy S-ibuprofen-glucuronide [extracellular space] + H+ [extracellular space] -> 1-hydroxy S-ibuprofen-glucuronide [cytosol] + H+ [cytosol]

2. beta-glucuronidase reaction product export,1-hydroxy S-ibuprofen (1HIBUP_Ste)
   1-hydroxy S-ibuprofen [cytosol] -> 1-hydroxy S-ibuprofen [extracellular space]

3. Glucuronate transport in via proton symport 1-OH-midazolam-glucuronide (1HMDGLUCt2)
   1-OH-midazolam-glucuronide [extracellular space] + H+ [extracellular space] -> 1-OH-midazolam-glucuronide [cytosol] + H+ [cytosol]

4. beta-glucuronidase reaction product export 1-OH-midazolam (1OHMDZte)
   1-OH-midazolam [cytosol] -> 1-OH-midazolam [extracellular space]

5. Glucuronate transport in via proton symport 2-hydroxy-atorvastatin-acyl-glucuronide (2HATVACIDGLUCt2)
   2-hydroxy-atorvastatin-acyl-glucuronide [extracellular space] + H+ [extracellular space] -> 2-hydroxy-atorvastatin-acyl-glucuronide [cytosol] + H+ [cytosol]

6. beta-glucuronidase reaction product export 2-hydroxy-atorvastatin-acid / ortho-hydroxy-atorvastatin acid (2HATVACIDte)
   2-hydroxy-atorvastatin-acid / ortho-hydroxy-atorvastatin acid [cytosol] -> 2-hydroxy-atorvastatin-acid / ortho-hydroxy-atorvastatin acid [extracellular space]

7. Glucuronate transport in via proton symport 2-hydroxy-atorvastatin-lactone-glucuronide (2HATVLACGLUCt2)
   2-hydroxy-atorvastatin-lactone-glucuronide [extracellular space] + H+ [extracellular space] -> 2-hydroxy-atorvastatin-lactone-glucuronide [cytosol] + H+ [cytosol]

8. beta-glucuronidase reaction product export 2-hydroxy-atorvastatin-lactone / ortho-hydroxy-atorvastatin lactone (2HATVLACte)
   2-hydroxy-atorvastatin-lactone / ortho-hydroxy-atorvastatin lactone [cytosol] -> 2-hydroxy-atorvastatin-lactone / ortho-hydroxy-atorvastatin lactone [extracellular space]

9. Glucuronate transport in via proton symport (in),2-hydroxy S-ibuprofen-glucuronide (2HIBUPGLU_St2)
   2-hydroxy S-ibuprofen-glucuronide [extracellular space] + H+ [extracellular space] -> 2-hydroxy S-ibuprofen-glucuronide [cytosol] + H+ [cytosol]

10. beta-glucuronidase reaction product export,2-hydroxy-S-ibuprofen (2HIBUP_Ste)
   2-hydroxy-S-ibuprofen [cytosol] -> 2-hydroxy-S-ibuprofen [extracellular space]

11. Glucuronate transport in via proton symport 2-Hydroxy Carbamazepine Glucuronide (2OH_CBZ_GLCt2)
   2-Hydroxy Carbamazepine Glucuronide [extracellular space] + H+ [extracellular space] -> 2-Hydroxy Carbamazepine Glucuronide [cytosol] + H+ [cytosol]

12. beta-glucuronidase reaction product export 2-Hydroxycarbamazepine (2OH_CBZte)
   2-Hydroxycarbamazepine [cytosol] -> 2-Hydroxycarbamazepine [extracellular space]

13. Glucuronate transport in via proton symport 2-Hydroxymetronidazole Glucuronide (2OH_MTZ_GLCt2)
   2-Hydroxymetronidazole Glucuronide [extracellular space] + H+ [extracellular space] -> 2-Hydroxymetronidazole Glucuronide [cytosol] + H+ [cytosol]

14. beta-glucuronidase reaction product export 2-Hydroxymetronidazole (2OH_MTZte)
   2-Hydroxymetronidazole [cytosol] -> 2-Hydroxymetronidazole [extracellular space]

15. Glucuronate transport in via proton symport (in),3-hydroxy S-ibuprofen-glucuronide (3HIBUPGLU_St2)
   3-hydroxy S-ibuprofen-glucuronide [extracellular space] + H+ [extracellular space] -> 3-hydroxy S-ibuprofen-glucuronide [cytosol] + H+ [cytosol]

16. beta-glucuronidase reaction product export,3-hydroxy S-ibuprofen (3HIBUP_Ste)
   3-hydroxy S-ibuprofen [cytosol] -> 3-hydroxy S-ibuprofen [extracellular space]

17. beta-glucuronidase reaction product export 3-methoxy-acetaminophen (3MEACMPte)
   3-methoxy-acetaminophen [cytosol] -> 3-methoxy-acetaminophen [extracellular space]

18. Glucuronate transport in via proton symport 3-Hydroxy Carbamazepine Glucuronide (3OH_CBZ_GLCt2)
   3-Hydroxy Carbamazepine Glucuronide [extracellular space] + H+ [extracellular space] -> 3-Hydroxy Carbamazepine Glucuronide [cytosol] + H+ [cytosol]

19. beta-glucuronidase reaction product export 3-Hydroxycarbamazepine (3OH_CBZte)
   3-Hydroxycarbamazepine [cytosol] -> 3-Hydroxycarbamazepine [extracellular space]

20. Glucuronate transport in via proton symport 3-Hydroxydesloratadine Glucuronide (3OH_DLOR_GLCt2)
   3-Hydroxydesloratadine Glucuronide [extracellular space] + H+ [extracellular space] -> 3-Hydroxydesloratadine Glucuronide [cytosol] + H+ [cytosol]

21. beta-glucuronidase reaction product export 3-Hydroxydesloratadine (3OH_DLORte)
   3-Hydroxydesloratadine [cytosol] -> 3-Hydroxydesloratadine [extracellular space]

22. Glucuronate transport in via proton symport 3-Hydroxy N-Desethylamiodarone Glucuronide (3-Hydroxy_MDEA_Glc) (M15) (3OH_MDEA_GLCt2)
   3-Hydroxy N-Desethylamiodarone Glucuronide (3-Hydroxy_MDEA_Glc) (M15) [extracellular space] + H+ [extracellular space] -> 3-Hydroxy N-Desethylamiodarone Glucuronide (3-Hydroxy_MDEA_Glc) (M15) [cytosol] + H+ [cytosol]

23. beta-glucuronidase reaction product export 3-Hydroxy N-Desethylamiodarone (3-Hydroxy_MDEA) (M8) (3OH_MDEAte)
   3-Hydroxy N-Desethylamiodarone (3-Hydroxy_MDEA) (M8) [cytosol] -> 3-Hydroxy N-Desethylamiodarone (3-Hydroxy_MDEA) (M8) [extracellular space]

24. Glucuronate transport in via proton symport 3-Hydroxymorphinan O-Glucuronide (3OH_MXN_GLCt2)
   3-Hydroxymorphinan O-Glucuronide [extracellular space] + H+ [extracellular space] -> 3-Hydroxymorphinan O-Glucuronide [cytosol] + H+ [cytosol]

25. beta-glucuronidase reaction product export 3-Hydroxymorphinan (3OH_MXNte)
   3-Hydroxymorphinan [cytosol] -> 3-Hydroxymorphinan [extracellular space]

26. Glucuronate transport in via proton symport 4-Dehydroxytempol 1-O-Glucuronide (4DH_TPNO_1GLCt2)
   4-Dehydroxytempol 1-O-Glucuronide [extracellular space] + H+ [extracellular space] -> 4-Dehydroxytempol 1-O-Glucuronide [cytosol] + H+ [cytosol]

27. beta-glucuronidase reaction product export 4-Dehydroxytempol (4DH_TPNOte)
   4-Dehydroxytempol [cytosol] -> 4-Dehydroxytempol [extracellular space]

28. Glucuronate transport in via proton symport 4-OH-midazolam-glucuronide (4HMDGLUCt2)
   4-OH-midazolam-glucuronide [extracellular space] + H+ [extracellular space] -> 4-OH-midazolam-glucuronide [cytosol] + H+ [cytosol]

29. beta-glucuronidase reaction product export 4-OH-midazolam (4OHMDZte)
   4-OH-midazolam [cytosol] -> 4-OH-midazolam [extracellular space]

30. Glucuronate transport in via proton symport 4-Hydroxydiclofenac Glucuronide (4OH_DCF_GLCt2)
   4-Hydroxydiclofenac Glucuronide [extracellular space] + H+ [extracellular space] -> 4-Hydroxydiclofenac Glucuronide [cytosol] + H+ [cytosol]

31. beta-glucuronidase reaction product export 4-Hydroxydiclofenac (4OH_DCFte)
   4-Hydroxydiclofenac [cytosol] -> 4-Hydroxydiclofenac [extracellular space]

32. Glucuronate transport in via proton symport 4-Hydroxybenzyl Ketoprofen Glucuronide (4OH_KP_GLCt2)
   4-Hydroxybenzyl Ketoprofen Glucuronide [extracellular space] + H+ [extracellular space] -> 4-Hydroxybenzyl Ketoprofen Glucuronide [cytosol] + H+ [cytosol]

33. beta-glucuronidase reaction product export 4-Hydroxybenzyl Ketoprofen (4OH_KPte)
   4-Hydroxybenzyl Ketoprofen [cytosol] -> 4-Hydroxybenzyl Ketoprofen [extracellular space]

34. Glucuronate transport in via proton symport 4-Hydroxy Levamisole Glucuronide (4OH_LEVOLE_GLCt2)
   4-Hydroxy Levamisole Glucuronide [extracellular space] + H+ [extracellular space] -> 4-Hydroxy Levamisole Glucuronide [cytosol] + H+ [cytosol]

35. beta-glucuronidase reaction product export 4-Hydroxy Levamisole (M1) (4OH_LEVOLEte)
   4-Hydroxy Levamisole (M1) [cytosol] -> 4-Hydroxy Levamisole (M1) [extracellular space]

36. Glucuronate transport in via proton symport 4-Hydroxymethamphetamine Glucuronide (4OH_METH_GLCt2)
   4-Hydroxymethamphetamine Glucuronide [extracellular space] + H+ [extracellular space] -> 4-Hydroxymethamphetamine Glucuronide [cytosol] + H+ [cytosol]

37. beta-glucuronidase reaction product export 4-Hydroxymethamphetamine (4OH_METHte)
   4-Hydroxymethamphetamine [cytosol] -> 4-Hydroxymethamphetamine [extracellular space]

38. Glucuronate transport in via proton symport 4-Hydroxypropranolol Glucuronide (4OH_PROPL_GLCt2)
   4-Hydroxypropranolol Glucuronide [extracellular space] + H+ [extracellular space] -> 4-Hydroxypropranolol Glucuronide [cytosol] + H+ [cytosol]

39. beta-glucuronidase reaction product export 4-Hydroxypropanolol (4OH_PROPLte)
   4-Hydroxypropanolol [cytosol] -> 4-Hydroxypropanolol [extracellular space]

40. Glucuronate transport in via proton symport 4-Hydroxy Triazolam Glucuronide (4OH_TRZ_GLCt2)
   4-Hydroxy Triazolam Glucuronide [extracellular space] + H+ [extracellular space] -> 4-Hydroxy Triazolam Glucuronide [cytosol] + H+ [cytosol]

41. beta-glucuronidase reaction product export 4-Hydroxytriazolam (4OH_TRZte)
   4-Hydroxytriazolam [cytosol] -> 4-Hydroxytriazolam [extracellular space]

42. Glucuronate transport in via proton symport 4-Hydroxyvoriconazole Glucuronide (4OH_VCZ_GLCt2)
   4-Hydroxyvoriconazole Glucuronide [extracellular space] + H+ [extracellular space] -> 4-Hydroxyvoriconazole Glucuronide [cytosol] + H+ [cytosol]

43. beta-glucuronidase reaction product export 4-Hydroxyvoriconazole (4OH_VCZte)
   4-Hydroxyvoriconazole [cytosol] -> 4-Hydroxyvoriconazole [extracellular space]

44. Glucuronate transport in via proton symport 5-hydroxy-fluvastatin-glucuronide (5OHFVSGLUt2)
   5-hydroxy-fluvastatin-glucuronide [extracellular space] + H+ [extracellular space] -> 5-hydroxy-fluvastatin-glucuronide [cytosol] + H+ [cytosol]

45. beta-glucuronidase reaction product export 5-hydroxy-fluvastatin (5OHFVSte)
   5-hydroxy-fluvastatin [cytosol] -> 5-hydroxy-fluvastatin [extracellular space]

46. Glucuronate transport in via proton symport 5-Hydroxy-Sulfapyridine-O-Glucuronide (5OH_SULFP_GLCt2)
   5-Hydroxy-Sulfapyridine-O-Glucuronide [extracellular space] + H+ [extracellular space] -> 5-Hydroxy-Sulfapyridine-O-Glucuronide [cytosol] + H+ [cytosol]

47. beta-glucuronidase reaction product export 5-Hydroxy-Sulfapyridine (5OH_SULFPte)
   5-Hydroxy-Sulfapyridine [cytosol] -> 5-Hydroxy-Sulfapyridine [extracellular space]

48. Glucuronate transport in via proton symport 6-beta-OH-gliclazide-glucuronide (6BHGLZGLCt2)
   6-beta-OH-gliclazide-glucuronide [extracellular space] + H+ [extracellular space] -> 6-beta-OH-gliclazide-glucuronide [cytosol] + H+ [cytosol]

49. beta-glucuronidase reaction product export 6-beta-OH-gliclazide (6BHGLZte)
   6-beta-OH-gliclazide [cytosol] -> 6-beta-OH-gliclazide [extracellular space]

50. Glucuronate transport in via proton symport 6-hydroxy-fluvastatin-glucuronide (6OHFVSGLUt2)
   6-hydroxy-fluvastatin-glucuronide [extracellular space] + H+ [extracellular space] -> 6-hydroxy-fluvastatin-glucuronide [cytosol] + H+ [cytosol]

51. beta-glucuronidase reaction product export 6-hydroxy-fluvastatin (6OHFVSte)
   6-hydroxy-fluvastatin [cytosol] -> 6-hydroxy-fluvastatin [extracellular space]

52. Glucuronate transport in via proton symport (in),7-beta-OH-gliclazide-glucuronide (7BHGLZGLCt2)
   7-beta-OH-gliclazide-glucuronide [extracellular space] + H+ [extracellular space] -> 7-beta-OH-gliclazide-glucuronide [cytosol] + H+ [cytosol]

53. beta-glucuronidase reaction product export,7-beta-OH-gliclazide (7BHGLZte)
   7-beta-OH-gliclazide [cytosol] -> 7-beta-OH-gliclazide [extracellular space]

54. Glucuronate transport in via proton symport 7-hydroxy-Efavirenz Glucuronide (7OH_EFV_GLCt2)
   7-hydroxy-Efavirenz Glucuronide [extracellular space] + H+ [extracellular space] -> 7-hydroxy-Efavirenz Glucuronide [cytosol] + H+ [cytosol]

55. beta-glucuronidase reaction product export 7-hydroxy-Efavirenz (7OH_EFVte)
   7-hydroxy-Efavirenz [cytosol] -> 7-hydroxy-Efavirenz [extracellular space]

56. Glucuronate transport in via proton symport 8 14-Dihydroxyefavirenz Glucuronide (814DIOH_EFV_GLCt2)
   8,14-Dihydroxyefavirenz Glucuronide [extracellular space] + H+ [extracellular space] -> 8,14-Dihydroxyefavirenz Glucuronide [cytosol] + H+ [cytosol]

57. beta-glucuronidase reaction product export 8 14-Dihydroxyefavirenz (814DIOH_EFVte)
   8,14-Dihydroxyefavirenz [cytosol] -> 8,14-Dihydroxyefavirenz [extracellular space]

58. Glucuronate transport in via proton symport 8-hydroxy-Efavirenz Glucuronide (8OH_EFV_GLCt2)
   8-hydroxy-Efavirenz Glucuronide [extracellular space] + H+ [extracellular space] -> 8-hydroxy-Efavirenz Glucuronide [cytosol] + H+ [cytosol]

59. beta-glucuronidase reaction product export 8-hydroxy-Efavirenz (8OH_EFVte)
   8-hydroxy-Efavirenz [cytosol] -> 8-hydroxy-Efavirenz [extracellular space]

60. Acetaldehyde Reversible Transport (ACALDt)
   Acetaldehyde [extracellular space] <-> Acetaldehyde [cytosol]

61. N-acetylglucosamine transport via proton symport irreversible (ACGAMt2)
   N-acetyl-D-glucosamine [extracellular space] + H+ [extracellular space] -> N-acetyl-D-glucosamine [cytosol] + H+ [cytosol]

62. N-Acetyl-D-glucosamine transport via PEP:Pyr PTS (ACGApts), EC 2.7.1.69
   N-acetyl-D-glucosamine [extracellular space] + Phosphoenolpyruvate [cytosol] -> N-acetyl-D-glucosamine 6-phosphate(2-) [cytosol] + Pyruvate [cytosol]
   Genes: unknown genes and SAG0344_RS114240

63. Glucuronate transport in via proton symport Acetaminophen glucuronide (ACMPGLUt2)
   Acetaminophen glucuronide [extracellular space] + H+ [extracellular space] -> Acetaminophen glucuronide [cytosol] + H+ [cytosol]

64. Glucuronate transport in via proton symport Acetaminophen Glucuronide (ACMP_GLCt2)
   Acetaminophen Glucuronide [extracellular space] + H+ [extracellular space] -> Acetaminophen Glucuronide [cytosol] + H+ [cytosol]

65. beta-glucuronidase reaction product export Acetaminophen (ACMPte)
   acetaminophen/ paracetamol [cytosol] -> acetaminophen/ paracetamol [extracellular space]

66. N-acetylneuraminic acid uptake via ABC transporter (ACNAMabc)
   N-acetylneuraminate [extracellular space] + ATP [cytosol] + H2O [cytosol] -> N-acetylneuraminate [cytosol] + ADP [cytosol] + H+ [cytosol] + phosphate [cytosol]

67. R acetoin diffusion (ACTNdiff)
   (R)-Acetoin [extracellular space] <-> (R)-Acetoin [cytosol]

68. Glucuronate transport in via proton symport Acetyl 4-Aminobenzoylglycine Glucuronide (AC_AMN_B_GLY_GLCt2)
   Acetyl 4-Aminobenzoylglycine Glucuronide [extracellular space] + H+ [extracellular space] -> Acetyl 4-Aminobenzoylglycine Glucuronide [cytosol] + H+ [cytosol]

69. beta-glucuronidase reaction product export Acetyl 4-Aminobenzoylglycine (AC_AMN_B_GLYte)
   Acetyl 4-Aminobenzoylglycine [cytosol] -> Acetyl 4-Aminobenzoylglycine [extracellular space]

70. acetate transporter (ACtr)
   Acetate [extracellular space] <-> Acetate [cytosol]

71. Adenosylcobalamin transport via ABC system (ADOCBLabc)
   Adenosylcobalamin [extracellular space] + ATP [cytosol] + H2O [cytosol] -> Adenosylcobalamin [cytosol] + ADP [cytosol] + H+ [cytosol] + phosphate [cytosol]
   Genes: 1154935.3.1489_58.peg

72. L-alanyl-L-aspartate transport via ABC system (ALAASPabc)
   L-alanyl-L-aspartate [extracellular space] + ATP [cytosol] + H2O [cytosol] -> ADP [cytosol] + L-alanyl-L-aspartate [cytosol] + H+ [cytosol] + phosphate [cytosol]
   Genes: SAG0344_RS111370 or (SAG0344_RS111360 or SAG0344_RS119555) or (SAG0344_RS119560 or SAG0344_RS111365) or (SAG0344_RS111350 or SAG0344_RS115735)

73. L-alanyl-L-glutamine transport via ABC system (ALAGLNabc)
   L-alanyl-L-glutamine [extracellular space] + ATP [cytosol] + H2O [cytosol] -> ADP [cytosol] + L-alanyl-L-glutamine [cytosol] + H+ [cytosol] + phosphate [cytosol]
   Genes: SAG0344_RS111370 or (SAG0344_RS111360 or SAG0344_RS119555) or (SAG0344_RS111365 or SAG0344_RS119560) or (SAG0344_RS111350 or SAG0344_RS115735)

74. L-alanyl-L-glutamate transport via ABC system (ALAGLUabc)
   L-alanyl-L-glutamate [extracellular space] + ATP [cytosol] + H2O [cytosol] -> ADP [cytosol] + L-alanyl-L-glutamate [cytosol] + H+ [cytosol] + phosphate [cytosol]
   Genes: SAG0344_RS111370 or (SAG0344_RS111360 or SAG0344_RS119555) or (SAG0344_RS119560 or SAG0344_RS111365) or (SAG0344_RS115735 or SAG0344_RS111350)

75. L-alanylglycine transport via ABC system (ALAGLYabc)
   L-alanylglycine [extracellular space] + ATP [cytosol] + H2O [cytosol] -> ADP [cytosol] + L-alanylglycine [cytosol] + H+ [cytosol] + phosphate [cytosol]
   Genes: SAG0344_RS111370 or (SAG0344_RS111360 or SAG0344_RS119555) or (SAG0344_RS119560 or SAG0344_RS111365) or (SAG0344_RS111350 or SAG0344_RS115735)

76. L-alanyl-L-histidine transport via ABC system (ALAHISabc)
   L-alanyl-L-histidine [extracellular space] + ATP [cytosol] + H2O [cytosol] -> ADP [cytosol] + L-alanyl-L-histidine [cytosol] + H+ [cytosol] + phosphate [cytosol]
   Genes: SAG0344_RS111370 or (SAG0344_RS111360 or SAG0344_RS119555) or (SAG0344_RS111365 or SAG0344_RS119560) or (SAG0344_RS111350 or SAG0344_RS115735)

77. L-alanyl-L-leucine transport via ABC system (ALALEUabc)
   L-alanyl-L-leucine [extracellular space] + ATP [cytosol] + H2O [cytosol] -> ADP [cytosol] + L-alanyl-L-leucine [cytosol] + H+ [cytosol] + phosphate [cytosol]
   Genes: SAG0344_RS111370 or (SAG0344_RS111360 or SAG0344_RS119555) or (SAG0344_RS111365 or SAG0344_RS119560) or (SAG0344_RS115735 or SAG0344_RS111350)

78. L-alanyl-L-threonine transport via ABC system (ALATHRabc)
   L-alanyl-L-threonine [extracellular space] + ATP [cytosol] + H2O [cytosol] -> ADP [cytosol] + L-alanyl-L-threonine [cytosol] + H+ [cytosol] + phosphate [cytosol]
   Genes: SAG0344_RS111370 or (SAG0344_RS111360 or SAG0344_RS119555) or (SAG0344_RS119560 or SAG0344_RS111365) or (SAG0344_RS115735 or SAG0344_RS111350)

79. L-Alanine Reversible Transport via Proton Symport (ALAt2r)
   L-alanine [extracellular space] + H+ [extracellular space] <-> L-alanine [cytosol] + H+ [cytosol]

80. Glucuronate transport in via proton symport 4-Hydroxyalprazolam Glucuronide (ALPZ_4OH_GLCt2)
   4-Hydroxyalprazolam Glucuronide [extracellular space] + H+ [extracellular space] -> 4-Hydroxyalprazolam Glucuronide [cytosol] + H+ [cytosol]

81. beta-glucuronidase reaction product export 4-Hydroxyalprazolam (ALPZ_4OHte)
   4-Hydroxyalprazolam [cytosol] -> 4-Hydroxyalprazolam [extracellular space]

82. Glucuronate transport in via proton symport Alpha-Hydroxyalprazolam Glucuronide (ALPZ_AOH_GLCt2)
   Alpha-Hydroxyalprazolam Glucuronide [extracellular space] + H+ [extracellular space] -> Alpha-Hydroxyalprazolam Glucuronide [cytosol] + H+ [cytosol]

83. beta-glucuronidase reaction product export Alpha-Hydroxyalprazolam (ALPZ_AOHte)
   Alpha-Hydroxyalprazolam [cytosol] -> Alpha-Hydroxyalprazolam [extracellular space]

84. Glucuronate transport in via proton symport Desmethylalfentanil Glucuronide (AM14 Glucuronide) (AM14_GLCt2)
   Desmethylalfentanil Glucuronide (AM14 Glucuronide) [extracellular space] + H+ [extracellular space] -> Desmethylalfentanil Glucuronide (AM14 Glucuronide) [cytosol] + H+ [cytosol]

85. beta-glucuronidase reaction product export Desmethylalfentanil (AM14) (AM14te)
   Desmethylalfentanil (AM14) [cytosol] -> Desmethylalfentanil (AM14) [extracellular space]

86. beta-glucuronidase reaction product export AM1c (cyclosporine) (AM1CCSte)
   AM1c (cyclosporine) [cytosol] -> AM1c (cyclosporine) [extracellular space]

87. Glucuronate transport in via proton symport AM1c-glucuronide (cyclosporine) (AM1CGLCt2)
   AM1c-glucuronide (cyclosporine) [extracellular space] + H+ [extracellular space] -> AM1c-glucuronide (cyclosporine) [cytosol] + H+ [cytosol]

88. Glucuronate transport in via proton symport N-(4-Hydroxyphenyl)Propanamide Glucuronide (AM5 Glucuronide) (AM5_GLCt2)
   N-(4-Hydroxyphenyl)Propanamide Glucuronide (AM5 Glucuronide) [extracellular space] + H+ [extracellular space] -> N-(4-Hydroxyphenyl)Propanamide Glucuronide (AM5 Glucuronide) [cytosol] + H+ [cytosol]

89. beta-glucuronidase reaction product export N-(4-Hydroxyphenyl)Propanamide (AM5) (AM5te)
   N-(4-Hydroxyphenyl)Propanamide (AM5) [cytosol] -> N-(4-Hydroxyphenyl)Propanamide (AM5) [extracellular space]

90. Glucuronate transport in via proton symport Desmethylnoralfentanil Glucuronide (AM6 Glucuronide) (AM6_GLCt2)
   Desmethylnoralfentanil Glucuronide (AM6 Glucuronide) [extracellular space] + H+ [extracellular space] -> Desmethylnoralfentanil Glucuronide (AM6 Glucuronide) [cytosol] + H+ [cytosol]

91. beta-glucuronidase reaction product export Desmethylnoralfentanil (AM6) (AM6te)
   Desmethylnoralfentanil (AM6) [cytosol] -> Desmethylnoralfentanil (AM6) [extracellular space]

92. Glucuronate transport in via proton symport Carboxylamiodarone Glucuronide (M19) (AMIO_C_GLCt2)
   Carboxylamiodarone Glucuronide (M19) [extracellular space] + H+ [extracellular space] -> Carboxylamiodarone Glucuronide (M19) [cytosol] + H+ [cytosol]

93. beta-glucuronidase reaction product export Carboxylamiodarone (M12) (AMIO_Cte)
   Carboxylamiodarone (M12) [cytosol] -> Carboxylamiodarone (M12) [extracellular space]

94. Glucuronate transport in via proton symport Amiodarone Glucuronide (M16) (AMIO_GLCt2)
   Amiodarone Glucuronide (M16) [extracellular space] + H+ [extracellular space] -> Amiodarone Glucuronide (M16) [cytosol] + H+ [cytosol]

95. beta-glucuronidase reaction product export Amiodarone (AMIOte)
   Amiodarone [cytosol] -> Amiodarone [extracellular space]

96. Glucuronate transport in via proton symport Amantadine M6 Glucuronide (AMNTD_M6_GLCt2)
   Amantadine M6 Glucuronide [extracellular space] + H+ [extracellular space] -> Amantadine M6 Glucuronide [cytosol] + H+ [cytosol]

97. beta-glucuronidase reaction product export Oxidation Product Of M3 M6 (AMNTD_M6te)
   Oxidation Product Of M3 M6 [cytosol] -> Oxidation Product Of M3 M6 [extracellular space]

98. Glucuronate transport in via proton symport 4-Aminobenzoylglycine Glucuronide (AMN_B_GLY_GLCt2)
   4-Aminobenzoylglycine Glucuronide [extracellular space] + H+ [extracellular space] -> 4-Aminobenzoylglycine Glucuronide [cytosol] + H+ [cytosol]

99. beta-glucuronidase reaction product export 4-Aminobenzoylglycine (AMN_B_GLYte)
   4-Aminobenzoylglycine [cytosol] -> 4-Aminobenzoylglycine [extracellular space]

100. arbutin transport via PEP:Pyr PTS (ARBTpts)
   Arbutin [extracellular space] + Phosphoenolpyruvate [cytosol] -> Arbutin 6-phosphate [cytosol] + Pyruvate [cytosol]
   Genes: unknown gene and (SAG0344_RS114090 or SAG0344_RS112445) and SAG0344_RS114240 and (SAG0344_RS114090 or SAG0344_RS112445) and (SAG0344_RS114090 or SAG0344_RS112445)

101. L-arabinose transport via ABC system (ARBabc), EC 3.6.3.17
   L-arabinose [extracellular space] + ATP [cytosol] + H2O [cytosol] -> ADP [cytosol] + L-arabinose [cytosol] + H+ [cytosol] + phosphate [cytosol]
   Genes: SAG0344_RS115180

102. L-arginine transport via ABC system (ARGabc), EC 3.6.3.21
   L-arginine [extracellular space] + ATP [cytosol] + H2O [cytosol] -> ADP [cytosol] + L-arginine [cytosol] + H+ [cytosol] + phosphate [cytosol]
   Genes: 1154935.3.2052_30.peg

103. Y+Lat2 Utilized Transport (r1667)
   L-arginine [extracellular space] + Ornithine [cytosol] <-> L-arginine [cytosol] + Ornithine [extracellular space]
   Genes: 1154935.3.1025.peg or 1154935.3.983.peg

104. L arginine transport in via proton symport (ARGt2)
   L-arginine [extracellular space] + H+ [extracellular space] -> L-arginine [cytosol] + H+ [cytosol]

105. arsenobetaine transport in via ABC system (ARSENBabc)
   Arsenobetaine [extracellular space] + ATP [cytosol] + H2O [cytosol] -> ADP [cytosol] + Arsenobetaine [cytosol] + H+ [cytosol] + phosphate [cytosol]
   Genes: SAG0344_RS114805 and SAG0344_RS114805 and SAG0344_RS114810

106. arsenobetaine transport in via proton symport (ARSENBt2)
   Arsenobetaine [extracellular space] + H+ [extracellular space] <-> Arsenobetaine [cytosol] + H+ [cytosol]
   Genes: SAG0344_RS118040

107. L-asparagine reversible transport via proton symport (ASNt2r)
   L-asparagine [extracellular space] + H+ [extracellular space] <-> L-asparagine [cytosol] + H+ [cytosol]

108. L-aspartate reversible transport via proton symport (ASPt2r)
   L-aspartate [extracellular space] + H+ [extracellular space] <-> L-aspartate [cytosol] + H+ [cytosol]

109. beta-glucuronidase reaction product export atorvastatin-acid (ATVACIDte)
   atorvastatin-acid [cytosol] -> atorvastatin-acid [extracellular space]

110. Glucuronate transport in via proton symport atorvastatin-acyl-glucuronide / G2 (ATVACYLGLUCt2)
   atorvastatin-acyl-glucuronide / G2 [extracellular space] + H+ [extracellular space] -> atorvastatin-acyl-glucuronide / G2 [cytosol] + H+ [cytosol]

111. Glucuronate transport in via proton symport atorvastatin-ether-glucuronide -G1 (ATVETHGLUCt2)
   atorvastatin-ether-glucuronide -G1 [extracellular space] + H+ [extracellular space] -> atorvastatin-ether-glucuronide -G1 [cytosol] + H+ [cytosol]

112. Glucuronate transport in via proton symport atorvastatin-lactone-ether-glucuronide / G3 (ATVLACGLUCt2)
   atorvastatin-lactone-ether-glucuronide / G3 [extracellular space] + H+ [extracellular space] -> atorvastatin-lactone-ether-glucuronide / G3 [cytosol] + H+ [cytosol]

113. beta-glucuronidase reaction product export atorvastatin-lactone (ATVLACte)
   atorvastatin-lactone [cytosol] -> atorvastatin-lactone [extracellular space]

114. Glucuronate transport in via proton symport Bis-(P-Hydroxy-Phenyl)-Pyridyl-2-Methane Glucuronide (BHPM_GLCt2)
   Bis-(P-Hydroxy-Phenyl)-Pyridyl-2-Methane Glucuronide [extracellular space] + H+ [extracellular space] -> Bis-(P-Hydroxy-Phenyl)-Pyridyl-2-Methane Glucuronide [cytosol] + H+ [cytosol]

115. beta-glucuronidase reaction product export (Bis-(P-Hydroxyphenyl)-Pyridyl-2-Methane (BHPMte)
   (Bis-(P-Hydroxyphenyl)-Pyridyl-2-Methane [cytosol] -> (Bis-(P-Hydroxyphenyl)-Pyridyl-2-Methane [extracellular space]

116. beta-glucuronidase reaction product export BILR 355 (BILR_355te)
   BILR 355 [cytosol] -> BILR 355 [extracellular space]

117. Glucuronate transport in via proton symport BILR M10 (BILR_M10t2)
   BILR M10 [extracellular space] + H+ [extracellular space] -> BILR M10 [cytosol] + H+ [cytosol]

118. Glucuronate transport in via proton symport BILR M12 (BILR_M12t2)
   BILR M12 [extracellular space] + H+ [extracellular space] -> BILR M12 [cytosol] + H+ [cytosol]

119. beta-glucuronidase reaction product export BILR M14 (BILR_M14te)
   BILR M14 [cytosol] -> BILR M14 [extracellular space]

120. Glucuronate transport in via proton symport BILR M15 (BILR_M15t2)
   BILR M15 [extracellular space] + H+ [extracellular space] -> BILR M15 [cytosol] + H+ [cytosol]

121. Glucuronate transport in via proton symport BILR M16 (BILR_M16t2)
   BILR M16 [extracellular space] + H+ [extracellular space] -> BILR M16 [cytosol] + H+ [cytosol]

122. beta-glucuronidase reaction product export BILR M7 (BILR_M7te)
   BILR M7 [cytosol] -> BILR M7 [extracellular space]

123. Glucuronate transport in via proton symport Bosentan Glucuronide (BSN_GLCt2)
   Bosentan Glucuronide [extracellular space] + H+ [extracellular space] -> Bosentan Glucuronide [cytosol] + H+ [cytosol]

124. beta-glucuronidase reaction product export Bosentan (BSNte)
   Bosentan [cytosol] -> Bosentan [extracellular space]

125. Glucuronate transport in via proton symport Benzoic Acid Glucuronide (BZ_GLCt2)
   Benzoic Acid Glucuronide [extracellular space] + H+ [extracellular space] -> Benzoic Acid Glucuronide [cytosol] + H+ [cytosol]

126. beta-glucuronidase reaction product export Benzoate (BZte)
   benzoate [cytosol] -> benzoate [extracellular space]

127. Glucuronate transport in via proton symport (in),S-carboxy ibuprofen glucuronide (CARIBUPGLU_St2)
   S-carboxy ibuprofen glucuronide [extracellular space] + H+ [extracellular space] -> S-carboxy ibuprofen glucuronide [cytosol] + H+ [cytosol]

128. beta-glucuronidase reaction product export,S-carboxy ibuprofen (CARIBUP_Ste)
   S-carboxy ibuprofen [cytosol] -> S-carboxy ibuprofen [extracellular space]

129. Calcium transport via proton antiport, irreversible (CAt4i)
   calcium(2+) [extracellular space] + H+ [cytosol] -> calcium(2+) [cytosol] + H+ [extracellular space]

130. Glucuronate transport in via proton symport Carbamazepine Glucuronide (CBZ_GLCt2)
   Carbamazepine Glucuronide [extracellular space] + H+ [extracellular space] -> Carbamazepine Glucuronide [cytosol] + H+ [cytosol]

131. beta-glucuronidase reaction product export Carbamazepine (CBZte)
   Carbamazepine [cytosol] -> Carbamazepine [extracellular space]

132. cadmium transport out via ABC system (CD2abc1), EC 3.6.3.3, 3.6.3.46
   ATP [cytosol] + Cadmium [cytosol] + H2O [cytosol] -> ADP [cytosol] + Cadmium [extracellular space] + H+ [cytosol] + phosphate [cytosol]
   Genes: SAG0344_RS120925 or SAG0344_RS120915 or SAG0344_RS120950

133. cadmium transport out via antiport, reversible (CD2t6r)
   Cadmium [cytosol] + H+ [extracellular space] + potassium [extracellular space] <-> Cadmium [extracellular space] + H+ [cytosol] + potassium [cytosol]
   Genes: SAG0344_RS0110740

134. potassium transport via uniport reversible (facilitated diffusion) (Kt1r)
   potassium [extracellular space] <-> potassium [cytosol]

135. potassium proton antiporter irreversible (Kt3)
   H+ [extracellular space] + potassium [cytosol] -> H+ [cytosol] + potassium [extracellular space]
   Genes: (SAG0344_RS116815 or SAG0344_RS116630) or (SAG0344_RS116820 or SAG0344_RS116625)

136. Zinc transport out via antiport (ZN2t4)
   H+ [extracellular space] + potassium [extracellular space] + Zinc [cytosol] <-> H+ [cytosol] + potassium [cytosol] + Zinc [extracellular space]
   Genes: SAG0344_RS0110740

137. zinc transport via ABC system (ZNabc), EC 3.6.3.5
   ATP [cytosol] + H2O [cytosol] + Zinc [extracellular space] -> ADP [cytosol] + H+ [cytosol] + phosphate [cytosol] + Zinc [cytosol]
   Genes: SAG0344_RS113350 and SAG0344_RS113345 and unknown gene

138. Glucuronate transport in via proton symport CD6168 Glucuronide (CD6168_GLCt2)
   CD6168 Glucuronide [extracellular space] + H+ [extracellular space] -> CD6168 Glucuronide [cytosol] + H+ [cytosol]

139. beta-glucuronidase reaction product export CD6168 (CD6168te)
   CD6168 [cytosol] -> CD6168 [extracellular space]

140. cellobiose transport via PEPPyr PTS (CELBpts)
   cellobiose [extracellular space] + Phosphoenolpyruvate [cytosol] -> 6-Phospho-beta-D-glucosyl-(1,4)-D-glucose [cytosol] + Pyruvate [cytosol]
   Genes: (SAG0344_RS112675 and SAG0344_RS112665) or SAG0344_RS112670

141. L-cysteinylglycine transport via ABC system (CGLYabc)
   ATP [cytosol] + L-cysteinylglycine [extracellular space] + H2O [cytosol] -> ADP [cytosol] + L-cysteinylglycine [cytosol] + H+ [cytosol] + phosphate [cytosol]
   Genes: SAG0344_RS111370 or (SAG0344_RS111360 or SAG0344_RS119555) or (SAG0344_RS111365 or SAG0344_RS119560) or (SAG0344_RS111350 or SAG0344_RS115735)

142. Glucuronate transport in via proton symport Chloramphenicol 3-Glucuronide (CHLPHNCL_GLCt2)
   Chloramphenicol 3-Glucuronide [extracellular space] + H+ [extracellular space] -> Chloramphenicol 3-Glucuronide [cytosol] + H+ [cytosol]

143. choline transport via ABC system (CHLabc)
   ATP [cytosol] + Choline [extracellular space] + H2O [cytosol] -> ADP [cytosol] + Choline [cytosol] + H+ [cytosol] + phosphate [cytosol]
   Genes: SAG0344_RS112990 and SAG0344_RS112985 and SAG0344_RS112995 and SAG0344_RS112980

144. Choline ABC transport (CHOLabc)
   ATP [cytosol] + Choline sulfate [extracellular space] + H2O [cytosol] -> ADP [cytosol] + Choline sulfate [cytosol] + H+ [cytosol] + phosphate [cytosol]
   Genes: SAG0344_RS112980 and SAG0344_RS112995 and SAG0344_RS112990 and SAG0344_RS112985

145. Glucuronate transport in via proton symport Carboxycelecoxib Glucuronide (CLCXB_C_GLCt2)
   Carboxycelecoxib Glucuronide [extracellular space] + H+ [extracellular space] -> Carboxycelecoxib Glucuronide [cytosol] + H+ [cytosol]

146. beta-glucuronidase reaction product export Carboxycelecoxib (CLCXB_Cte)
   Carboxycelecoxib [cytosol] -> Carboxycelecoxib [extracellular space]

147. Glucuronate transport in via proton symport Celecoxib Glucuronide (CLCXB_GLCt2)
   Celecoxib Glucuronide [extracellular space] + H+ [extracellular space] -> Celecoxib Glucuronide [cytosol] + H+ [cytosol]

148. beta-glucuronidase reaction product export Celecoxib (CLCXBte)
   Celecoxib [cytosol] -> Celecoxib [extracellular space]

149. beta-glucuronidase reaction product export Clopidogrel Carboxylic Acid (CLOBI_Cte)
   Clopidogrel Carboxylic Acid [cytosol] -> Clopidogrel Carboxylic Acid [extracellular space]

150. Glucuronate transport in via proton symport Clopidogrel Acyl-Beta-D-Glucuronide (CLOBI_GLCt2)
   Clopidogrel Acyl-Beta-D-Glucuronide [extracellular space] + H+ [extracellular space] -> Clopidogrel Acyl-Beta-D-Glucuronide [cytosol] + H+ [cytosol]

151. CO2 Transporter via Diffusion (CO2t)
   CO2 [extracellular space] <-> CO2 [cytosol]

152. cobalt transport in/out via permease (no H+) (COBALTt5)
   Co2+ [cytosol] <-> Co2+ [extracellular space]
   Genes: SAG0344_RS114495 or SAG0344_RS112230 or SAG0344_RS117170

153. L-carnitine transport via ABC system (CRNabc)
   ATP [cytosol] + L-Carnitine [extracellular space] + H2O [cytosol] -> ADP [cytosol] + L-Carnitine [cytosol] + H+ [cytosol] + phosphate [cytosol]
   Genes: SAG0344_RS112980 and SAG0344_RS112995 and SAG0344_RS112990 and SAG0344_RS112985

154. beta-glucuronidase reaction product export cerivastatin-M1 (CRVSM1te)
   cerivastatin-M1 [cytosol] -> cerivastatin-M1 [extracellular space]

155. beta-glucuronidase reaction product export cerivastatin-M23 (CRVSM23te)
   cerivastatin-M23 [cytosol] -> cerivastatin-M23 [extracellular space]

156. Crotono-betaine ABC transport (CTBTabc)
   ATP [cytosol] + crotonobetaine [extracellular space] + H2O [cytosol] -> ADP [cytosol] + crotonobetaine [cytosol] + H+ [cytosol] + phosphate [cytosol]
   Genes: SAG0344_RS114805 and SAG0344_RS114810 and SAG0344_RS114805

157. Glucuronate transport in via proton symport cerivastatin-M1-glucuronide (CVM1GLUCt2)
   cerivastatin-M1-glucuronide [extracellular space] + H+ [extracellular space] -> cerivastatin-M1-glucuronide [cytosol] + H+ [cytosol]

158. Glucuronate transport in via proton symport cerivastatin-M23-glucuronide (CVM23GLUCt2)
   cerivastatin-M23-glucuronide [extracellular space] + H+ [extracellular space] -> cerivastatin-M23-glucuronide [cytosol] + H+ [cytosol]